Membrane bioenergetics in an organism or community that the file does not name
Subsystem of SRR9206030.asm1 (Gibbons-Lab/2021_microbiome_course_data), a genome-scale metabolic model of an organism or community that the file does not name. It holds 4 reactions and 4 genes.
The model file names no subsystems; reactions are grouped by the subsystem or pathway that their identifiers have in BiGG, VMH, KEGG or MetaCyc, so a group may be only a fragment of its pathway.

reaction | equation | compartment | EC | gene rule | PMID
FMN reductase  NADPH dependent | FMN C17H19N4O9P + H+ + Nicotinamide adenine dinucleotide phosphate - reduced => Flavin mononucleotide reduced C17H21N4O9P + Nicotinamide adenine dinucleotide phosphate | cytosol | - | k141_112_83 | -
Menaquinol oxidase  71 protons | 2 H+ [cytosol] + Menaquinol 7 [cytosol] + 0.5 O2 [cytosol] => H2O [cytosol] + 2 H+ [extracellular space] + Menaquinone 7 [cytosol] | several | - | k141_70_182 | -
NADH dehydrogenase  Menaquinone 7  no proton | H+ + Menaquinone 7 + Nicotinamide adenine dinucleotide - reduced => Menaquinol 7 + Nicotinamide adenine dinucleotide | cytosol | - | k141_86_207 | -
Nitrate reductase | 2 H+ [cytosol] + Menaquinol 7 [cytosol] + Nitrate [cytosol] => H2O [cytosol] + 2 H+ [extracellular space] + Menaquinone 7 [cytosol] + Nitrite [cytosol] | several | - | k141_65_67 | -

Genes: k141_70_182, k141_112_83, k141_86_207, k141_65_67